EMBL GEMs Prevotella bergensis DSM 17361: Nucleotides and nucleic acids
Organism: Prevotella bergensis DSM 17361
5 reactions and 2 genes.
The model file names no subsystems; reactions are grouped by the subsystem or pathway that their identifiers have in BiGG, VMH, KEGG or MetaCyc, so a group may be only a fragment of its pathway.

- H2O + 3'-AMP → Adenosine + Phosphate in the cytosol. 3  nucleotidase  3  AMP (EC 3.1.3.6), encoded by WP_044123099.1.
- H2O + 3'-UMP → Phosphate + Uridine in the cytosol. 3  nucleotidase  3  UMP (EC 3.1.3.6), encoded by WP_044123099.1.
- H2O + 3'-cmp → Cytidine + Phosphate in the cytosol. 3  nucleotidase  3  cMP (EC 3.1.3.6), encoded by WP_044123099.1.
- H2O + 3'-GMP → Guanosine + Phosphate in the cytosol. 3  nucleotidase  guanosine 3  phosphate (EC 3.1.3.6), encoded by WP_044123099.1.
- ATP + Deoxycytidine → ADP + DCMP + H+ in the cytosol. Deoxycytidine kinase (EC 2.7.1.145, 2.7.1.213, 2.7.1.74), encoded by WP_007172842.1.

Genes: WP_044123099.1, WP_007172842.1